One subsystem of EMBL GEMs Actinomyces turicensis ACS 279 V Col4, a genome-scale metabolic model of Actinomyces turicensis ACS 279 V Col4: 6 reactions and 6 genes.
The model file names no subsystems; reactions are grouped by the subsystem or pathway that their identifiers have in BiGG, VMH, KEGG or MetaCyc, so a group may be only a fragment of its pathway.

reaction | equation | compartment | EC | gene rule | PMID
Acetate kinase | Acetate + ATP <=> Acetyl phosphate + ADP | cytosol | 2.7.2.15 | WP_006681058.1 or WP_006681432.1 | -
Phosphotransacetylase | Acetyl-CoA + Phosphate <=> Acetyl phosphate + CoA | cytosol | 2.3.1.8 | WP_083856954.1 | -
Alcohol dehydrogenase (ethanol) | Ethanol + NAD+ <=> Acetaldehyde + H+ + NADH | cytosol | 1.1.1.71 | WP_006681619.1 | -
Aldose reductase (acetol) | Acetol + H+ + NADPH => (S)-Propane-1,2-diol + NADP+ | cytosol | - | - | -
Pyruvate formate lyase | CoA + Pyruvate => Acetyl-CoA + Formate | cytosol | 2.3.1.54 | WP_040318564.1 or (WP_006681277.1 and WP_040318564.1) | -
Pyruvate decarboxylase | H+ + Pyruvate => Acetaldehyde + CO2 | cytosol | 4.1.1.1 | WP_006681619.1 | -

Genes: WP_006681058.1, WP_006681432.1, WP_006681619.1, WP_040318564.1, WP_006681277.1, WP_083856954.1

Subsystem: Pyruvate metabolism